One subsystem of AGORA2 Bifidobacterium breve 12L, a genome-scale metabolic model of Bifidobacterium breve 12L, version 2.01: 7 reactions and 1 gene.

- Fe2+ + Protoporphyrin -> 2 H+ + Protoheme in the cytosol. Ferrochelatase, Cytosol, no gene assigned.
- L-Glutamate 1-semialdehyde <-> 5-Amino-4-oxopentanoate in the cytosol. glutamate-1-semialdehyde aminotransferase (EC 5.4.3.8), no gene assigned.
- 2 5-Amino-4-oxopentanoate -> 2 H2O + H+ + Porphobilinogen in the cytosol. Porphobilinogen Synthase (EC 4.2.1.24), no gene assigned.
- H2O + 4 Porphobilinogen -> Hydroxymethylbilane + 4 Ammonium in the cytosol. Hydroxymethylbilane Synthase (EC 2.5.1.61, 4.3.1.8), no gene assigned.
- Hydroxymethylbilane -> H2O + Uroporphyrinogen III in the cytosol. Uroporphyrinogen-Iii Synthase (EC 4.2.1.75), no gene assigned.
- 4 H+ + Uroporphyrinogen III -> 4 CO2 + Coproporphyrinogen III in the cytosol. Uroporphyrinogen Decarboxylase (Uroporphyrinogen Iii) (EC 4.1.1.37), no gene assigned.
- Coproporphyrinogen III + 2 H+ + O2 -> 2 CO2 + 2 H2O + Protoporphyrinogen IX in the cytosol. Coproporphyrinogen Oxidase (O2 Required) (EC 1.3.3.3), encoded by B12L_RS04370.

Subsystem: Heme synthesis